NAD biosynthesis from 2-amino-3-carboxymuconate semialdehyde in an organism or community that the file does not name
Subsystem of bsubtilis (hollowjellyfish0405/GEM-Analysis-gapseq-AlphaGEM-Zebrafish), a genome-scale metabolic model of an organism or community that the file does not name. It holds 4 reactions and 3 genes.

- ATP + Nicotinamide ribonucleotide <-> PPi + NAD in the cytosol. ATP:nicotinamide-nucleotide adenylyltransferase (EC 2.7.7.18), encoded by sp_P54455_P54455.
- H+ + PRPP + Quinolinate -> PPi + CO2 + Nicotinate ribonucleotide in the cytosol. Nicotinate-nucleotide:pyrophosphate phosphoribosyltransferase (carboxylating) (EC 2.4.2.19), encoded by sp_P39666_P39666.
- ATP + Nicotinate ribonucleotide <-> PPi + Deamido-NAD in the cytosol. ATP:nicotinamide-nucleotide adenylyltransferase (EC 2.7.7.18), encoded by sp_P54455_P54455.
- NH3 + ATP + Deamido-NAD -> PPi + 2 H+ + AMP + NAD in the cytosol. deamido-NAD+:ammonia ligase (AMP-forming) (EC 6.3.1.5), encoded by sp_P08164_P08164.